One subsystem of Aliivibrio_salmonicida_A_A25_bc69_testmultiplegenomes (TheMEMOLab/SalmonMicrobialGenomeAtlas_SMGA), a genome-scale metabolic model of Aliivibrio salmonicida: 12 reactions and 18 genes.

1. L-Arogenate hydro-lyase, EC 4.2.1.51, 4.2.1.91
   L-Arogenate + H+ -> CO2 + H2O + L-phenylalanine  (cytosol)
   Genes: Aliivibrio_salmonicida_A_A25_bc69__testmultiplegenomes.RAST.CDS.1478

2. Phenylalanine Transaminase, EC 2.6.1.1, 2.6.1.5, 2.6.1.57
   2-Oxoglutarate + L-phenylalanine <-> L-glutamate + keto-phenylpyruvate  (cytosol)
   Genes: Aliivibrio_salmonicida_A_A25_bc69__testmultiplegenomes.RAST.CDS.1796 or (Aliivibrio_salmonicida_A_A25_bc69__testmultiplegenomes.RAST.CDS.1142 or Aliivibrio_salmonicida_A_A25_bc69__testmultiplegenomes.RAST.CDS.4155 or Aliivibrio_salmonicida_A_A25_bc69__testmultiplegenomes.RAST.CDS.1626 or Aliivibrio_salmonicida_A_A25_bc69__testmultiplegenomes.RAST.CDS.2330)

3. 3-deoxy-D-arabino-heptulosonate 7-phosphate synthetase, EC 2.5.1.54
   D-Erythrose 4-phosphate + H2O + Phosphoenolpyruvate -> 2-Dehydro-3-deoxy-D-arabino-heptonate 7-phosphate + phosphate  (cytosol)
   Genes: Aliivibrio_salmonicida_A_A25_bc69__testmultiplegenomes.RAST.CDS.3357 or Aliivibrio_salmonicida_A_A25_bc69__testmultiplegenomes.RAST.CDS.542 or Aliivibrio_salmonicida_A_A25_bc69__testmultiplegenomes.RAST.CDS.1526

4. 3-dehydroquinate synthase, EC 4.2.3.4
   2-Dehydro-3-deoxy-D-arabino-heptonate 7-phosphate -> 3-Dehydroquinate + phosphate  (cytosol)
   Genes: Aliivibrio_salmonicida_A_A25_bc69__testmultiplegenomes.RAST.CDS.2573

5. 3-dehydroquinate dehydratase, irreversible, EC 4.2.1.10
   3-Dehydroquinate -> 3-Dehydroshikimate + H2O  (cytosol)
   Genes: Aliivibrio_salmonicida_A_A25_bc69__testmultiplegenomes.RAST.CDS.2659

6. shikimate dehydrogenase, EC 1.1.1.25, 1.1.1.282
   3-Dehydroshikimate + H+ + NADPH <-> NADP+ + Shikimate  (cytosol)
   Genes: Aliivibrio_salmonicida_A_A25_bc69__testmultiplegenomes.RAST.CDS.2804

7. shikimate kinase, EC 2.7.1.71
   ATP + Shikimate -> ADP + H+ + Shikimate 5-phosphate  (cytosol)
   Genes: Aliivibrio_salmonicida_A_A25_bc69__testmultiplegenomes.RAST.CDS.2574

8. 3-phosphoshikimate 1-carboxyvinyltransferase, EC 2.5.1.19
   Phosphoenolpyruvate + Shikimate 5-phosphate <-> 5-O-(1-Carboxyvinyl)-3-phosphoshikimate + phosphate  (cytosol)
   Genes: Aliivibrio_salmonicida_A_A25_bc69__testmultiplegenomes.RAST.CDS.543 or Aliivibrio_salmonicida_A_A25_bc69__testmultiplegenomes.RAST.CDS.2038

9. chorismate synthase, EC 4.2.3.5
   5-O-(1-Carboxyvinyl)-3-phosphoshikimate -> chorismate + phosphate  (cytosol)
   Genes: Aliivibrio_salmonicida_A_A25_bc69__testmultiplegenomes.RAST.CDS.2096

10. chorismate mutase, EC 5.4.99.5
   chorismate -> Prephenate  (cytosol)
   Genes: (Aliivibrio_salmonicida_A_A25_bc69__testmultiplegenomes.RAST.CDS.550 or Aliivibrio_salmonicida_A_A25_bc69__testmultiplegenomes.RAST.CDS.543) or (Aliivibrio_salmonicida_A_A25_bc69__testmultiplegenomes.RAST.CDS.1478 or Aliivibrio_salmonicida_A_A25_bc69__testmultiplegenomes.RAST.CDS.550)

11. prephenate dehydratase, EC 4.2.1.51, 4.2.1.91
   H+ + Prephenate -> CO2 + H2O + keto-phenylpyruvate  (cytosol)
   Genes: (Aliivibrio_salmonicida_A_A25_bc69__testmultiplegenomes.RAST.CDS.550 or Aliivibrio_salmonicida_A_A25_bc69__testmultiplegenomes.RAST.CDS.543) or (Aliivibrio_salmonicida_A_A25_bc69__testmultiplegenomes.RAST.CDS.550 or Aliivibrio_salmonicida_A_A25_bc69__testmultiplegenomes.RAST.CDS.1478)

12. 2-oxopent-4-enoate hydratase, EC 4.2.1.80
   H2O + 2-Oxopent-4-enoate -> 4-Hydroxy-2-oxopentanoate  (cytosol)
   Genes: Aliivibrio_salmonicida_A_A25_bc69__testmultiplegenomes.RAST.CDS.1728

Genes: Aliivibrio_salmonicida_A_A25_bc69__testmultiplegenomes.RAST.CDS.1478, Aliivibrio_salmonicida_A_A25_bc69__testmultiplegenomes.RAST.CDS.550, Aliivibrio_salmonicida_A_A25_bc69__testmultiplegenomes.RAST.CDS.543, Aliivibrio_salmonicida_A_A25_bc69__testmultiplegenomes.RAST.CDS.2096, Aliivibrio_salmonicida_A_A25_bc69__testmultiplegenomes.RAST.CDS.3357, Aliivibrio_salmonicida_A_A25_bc69__testmultiplegenomes.RAST.CDS.542, Aliivibrio_salmonicida_A_A25_bc69__testmultiplegenomes.RAST.CDS.1526, Aliivibrio_salmonicida_A_A25_bc69__testmultiplegenomes.RAST.CDS.2573, Aliivibrio_salmonicida_A_A25_bc69__testmultiplegenomes.RAST.CDS.2659, Aliivibrio_salmonicida_A_A25_bc69__testmultiplegenomes.RAST.CDS.1728, Aliivibrio_salmonicida_A_A25_bc69__testmultiplegenomes.RAST.CDS.1796, Aliivibrio_salmonicida_A_A25_bc69__testmultiplegenomes.RAST.CDS.1142, Aliivibrio_salmonicida_A_A25_bc69__testmultiplegenomes.RAST.CDS.4155, Aliivibrio_salmonicida_A_A25_bc69__testmultiplegenomes.RAST.CDS.1626, Aliivibrio_salmonicida_A_A25_bc69__testmultiplegenomes.RAST.CDS.2330, Aliivibrio_salmonicida_A_A25_bc69__testmultiplegenomes.RAST.CDS.2038, Aliivibrio_salmonicida_A_A25_bc69__testmultiplegenomes.RAST.CDS.2804, Aliivibrio_salmonicida_A_A25_bc69__testmultiplegenomes.RAST.CDS.2574

Subsystem: Phenylalanine metabolism